# Cardiolipin Biosynthesis CL(i-12:0/i-13:0/i-20:0/i-13:0) (SMP0051645, PW052553)

Organism: Homo sapiens
Category: Disease

## Reactions
1. NADH + Dihydroxyacetone phosphate + Hydrogen Ion => NAD + Glycerol 3-phosphate; catalyst: Glycerol-3-phosphate dehydrogenase [NAD(+)], cytoplasmic (GPD1)
2. Isododecanoyl-CoA + Glycerol 3-phosphate => Coenzyme A + LPA(i-12:0/0:0); catalyst: Glycerol-3-phosphate acyltransferase 1, mitochondrial (GPAM)
3. LPA(i-12:0/0:0) + Isotridecanoyl-CoA => PA(i-12:0/i-13:0) + Coenzyme A; catalyst: 1-acyl-sn-glycerol-3-phosphate acyltransferase epsilon (AGPAT5)
4. PA(i-12:0/i-13:0) + Cytidine triphosphate => Pyrophosphate + CDP-DG(i-12:0/i-13:0); catalyst: Phosphatidate cytidylyltransferase 2 (CDS2); EC 2.7.7.41
5. CDP-DG(i-12:0/i-13:0) + Glycerol 3-phosphate => Cytidine monophosphate + PGP(i-12:0/i-13:0); catalyst: CDP-diacylglycerol--glycerol-3-phosphate 3-phosphatidyltransferase, mitochondrial (PGS1); EC 2.7.8.5
6. Water + PGP(i-12:0/i-13:0) => PG(i-12:0/i-13:0) + Phosphate; catalyst: Phosphatidylglycerophosphatase and protein-tyrosine phosphatase 1 (PTPMT1)
7. PG(i-12:0/i-13:0) + CDP-DG(i-20:0/i-13:0) => Cytidine monophosphate + CL(i-12:0/i-13:0/i-20:0/i-13:0); catalyst: Cardiolipin synthase (CRLS1)

## Linked pathways
Glycolysis via Dihydroxyacetone phosphate

## Proteins
Phosphatidate cytidylyltransferase 2 (CDS2, O95674); Cardiolipin synthase (CRLS1, Q9UJA2); CDP-diacylglycerol--glycerol-3-phosphate 3-phosphatidyltransferase, mitochondrial (PGS1, Q32NB8); Glycerol-3-phosphate acyltransferase 1, mitochondrial (GPAM, Q9HCL2); Glycerol-3-phosphate dehydrogenase [NAD(+)], cytoplasmic (GPD1, P21695); Phosphatidylglycerophosphatase and protein-tyrosine phosphatase 1 (PTPMT1, Q8WUK0); 1-acyl-sn-glycerol-3-phosphate acyltransferase epsilon (AGPAT5, Q9NUQ2)

## Metabolites
CDP-DG(i-12:0/i-13:0); CDP-DG(i-20:0/i-13:0); CL(i-12:0/i-13:0/i-20:0/i-13:0); Coenzyme A; Cytidine monophosphate; Cytidine triphosphate; Dihydroxyacetone phosphate; Glycerol 3-phosphate; Hydrogen Ion; Isododecanoyl-CoA; Isotridecanoyl-CoA; LPA(i-12:0/0:0); NAD; NADH; PA(i-12:0/i-13:0); PG(i-12:0/i-13:0); PGP(i-12:0/i-13:0); Phosphate; Pyrophosphate; Water

## Summary
Cardiolipin (CL) is an important component of the inner mitochondrial membrane where it constitutes about 20% of the total lipid composition. It is essential for the optimal function of numerous enzymes that are involved in mitochondrial energy metabolism. (Wikipedia) Cardiolipin biosynthesis occurs mainly in the mitochondria, but there also exists an alternative synthesis route for CDP-diacylglycerol that takes place in the endoplasmic reticulum. This second route may supplement this pathway. All membrane-localized enzymes are coloured dark green in the image. First, dihydroxyacetone phosphate (or glycerone phosphate) from glycolysis is used by the cytosolic enzyme glycerol-3-phosphate dehydrogenase [NAD(+)] to synthesize sn-glycerol 3-phosphate. Second, the mitochondrial outer membrane enzyme glycerol-3-phosphate acyltransferase esterifies an acyl-group to the sn-1 position of sn-glycerol 3-phosphate to form 1-acyl-sn-glycerol 3-phosphate (lysophosphatidic acid or LPA). Third, the enzyme 1-acyl-sn-glycerol-3-phosphate acyltransferase converts LPA into phosphatidic acid (PA or 1,2-diacyl-sn-glycerol 3-phosphate) by esterifying an acyl-group to the sn-2 position of the glycerol backbone. PA is then transferred to the inner mitochondrial membrane to continue cardiolipin synthesis. Fourth, magnesium-dependent phosphatidate cytidylyltransferase catalyzes the conversion of PA into CDP-diacylglycerol. Fifth, CDP-diacylglycerol--glycerol-3-phosphate 3-phosphatidyltransferase synthesizes phosphatidylglycerophosphate (PGP). Sixth, phosphatidylglycerophosphatase and protein-tyrosine phosphatase dephosphorylates PGP to form phosphatidylglycerol (PG). Last, cardiolipin synthase catalyzes the synthesis of cardiolipin by transferring a phosphatidyl group from a second CDP-diacylglycerol to PG. It requires a divalent metal cation cofactor. Newly synthesized cardiolipins undergo remodeling, a process carried out by the enzyme tafazzin. A mutated tafazzin gene disrupts this post-synthetic remodeling and causes Barth syndrome (BTHS), an X-linked human disease (PMID: 16973164). BTHS patients seem to lack acyl specificity and consequently, many potential cardiolipin species can exist (PMID: 16226238).

## References
PMID 16678169, PMID 21173190, PMID 22409430, PMID 18238778, PMID 16460752, PMID 24549054, PMID 7772607, PMID 14702039, PMID 17974005